AGORA2 Bacillus cereus F65185: Aminobenzoate degradation
Organism: Bacillus cereus F65185
10 reactions and 19 genes.

reaction | equation | compartment | EC | gene rule | PMID
4-Aminobenzoate carboxy-lyase | 4-Aminobenzoate + H+ ⇌ Aniline + CO2 | cytosol | - | BCERE0025_RS12395 | -
2-Aminobenzoate carboxy-lyase | anthranilate + H+ ⇌ Aniline + CO2 | cytosol | - | BCERE0025_RS12395 | -
4 hydroxybenzoate carboxy lyase phenol forming | 4-hydroxybenzoate + H+ ⇌ CO2 + Phenol | cytosol | - | BCERE0025_RS20525 | -
Aryl dialkyl phosphate hydrolase | Aryl dialkyl phosphate + H2O ⇌ Dialkyl phosphate + H+ + Phenol | cytosol | - | BCERE0025_RS06295 or WP_000687366.1 | -
4-Nitrophenyl phosphate phosphohydrolase | 4-nitrophenyl phosphate(2-) + H2O → H+ + phosphate + 4-Hydroxynitrobenzene, p-Nitrophenol | cytosol | 3.1.3.1, 3.1.3.2, 3.1.3.41 | WP_002061650.1 or WP_000880691.1 or WP_000750566.1 or BCERE0025_RS20485 or WP_000347517.1 or WP_000434878.1 or WP_000714912.1 or WP_000435017.1 or WP_000418917.1 or WP_000454755.1 or BCERE0025_RS13580 | -
4-aminobenzoate,NADPH:oxygen oxidoreductase (1-hydroxylating, decarboxylating) | 4-Aminobenzoate + 2 H+ + NADPH + O2 → 4-Aminophenol + CO2 + H2O + NADP+ | cytosol | - | BCERE0025_RS11730 | -
4-aminobenzoate,NADH:oxygen oxidoreductase (1-hydroxylating, decarboxylating) | 4-Aminobenzoate + 2 H+ + NADH + O2 → 4-Aminophenol + CO2 + H2O + NAD+ | cytosol | - | BCERE0025_RS11730 | -
Acylamide aminohydrolase | Benzamide + H2O → benzoate + Ammonium | cytosol | 3.5.1.4 | BCERE0025_RS19490 | -
Digallate acylhydrolase | Digallate + H2O ⇌ 2 Gallate + H+ | cytosol | - | WP_000594883.1 | -
mandelamide hydrolase | H2O + (R)-Mandelamide ⇌ Ammonium + (R)-Mandelate | cytosol | - | WP_000858061.1 | -